SRR9205813.asm1 (Gibbons-Lab/2021_microbiome_course_data): Nitrogen metabolism
Organism: an organism or community that the file does not name
11 reactions and 9 genes.
The model file names no subsystems; reactions are grouped by the subsystem or pathway that their identifiers have in BiGG, VMH, KEGG or MetaCyc, so a group may be only a fragment of its pathway.

1. Agmatine deaminase, EC 3.5.3.12
   Agmatine + H2O → N-Carbamoylputrescine + Ammonium  (cytosol)
   Genes: k141_87_112

2. N-carbamoylputrescine amidohydrolase
   N-Carbamoylputrescine + 2 H2O + H+ → Bicarbonate + Ammonium + Putrescine  (cytosol)
   Genes: k141_87_113

3. Allantoinase, EC 3.5.2.5
   Allantoin + H2O → Allantoate + H+  (cytosol)
   Genes: k141_22_168

4. Glutamate dehydrogenase (NAD), EC 1.4.1.2, 1.4.1.3, 1.4.1.4
   L-Glutamate + H2O + NAD+ ⇌ 2-Oxoglutarate + 2 H+ + NADH + Ammonia  (cytosol)
   Genes: k141_62_160

5. Glycine cleavage system, cytosol, EC 1.4.4.2, 1.8.1.4, 2.1.2.10
   CO2 + 5,10-Methylenetetrahydrofolate + NADH + Ammonium → Glycine + NAD+ + 5,6,7,8-Tetrahydrofolate  (cytosol)
   Genes: k141_0_162

6. NADH:flavorubredoxin oxidoreductase, EC 1.7.1.14
   H+ + NADH + 2 Nitric oxide → H2O + Nitrous oxide + NAD+  (cytosol)
   Genes: k141_20_120

7. Nitrous oxide reductase (nadh), EC 1.7.99.6
   H+ + Nitrous oxide + NADH → H2O + Nitrogen + NAD+  (cytosol)
   Genes: k141_73_458

8. Nitrite Reductase (NADPH), EC 1.7.1.4
   5 H+ + 3 NADPH + Nitrite → 2 H2O + 3 NADP+ + Ammonium  (cytosol)
   Genes: k141_38_7

9. Nitrite Reductase (Ubiquinole-8, periplasm)
   2 H+ [periplasm] + Nitrite [periplasm] + 3 Ubiquinol-8 [cytosol] → 2 H2O [periplasm] + Ammonium [periplasm] + 3 Ubiquinone-8 [cytosol]
   Genes: k141_38_142

10. Nitrite Reductase (Menaquinole-8, periplasm)
   2 H+ [periplasm] + 3 Menaquinol 8 [cytosol] + Nitrite [periplasm] → 2 H2O [periplasm] + 3 Menaquinone 8 [cytosol] + Ammonium [periplasm]
   Genes: k141_38_142

11. Ureidoglycolate hydrolase, EC 3.5.1.116, 3.5.3.19
   H2O + 2 H+ + (-)-Ureidoglycolate → CO2 + Glyoxylate + 2 Ammonium  (cytosol)